A KEGG organism pathway
Organism: Brucella suis VBI22 (Prokaryotes > Bacteria > Alphaproteobacteria > Brucella)
Projected from a reference pathway through KEGG orthologs, so not all of it need apply to this organism.

[Reaction sequence 1]
Step 1: Propanoyl-CoA => (S)-Methylmalonyl-CoA. ATP + Propanoyl-CoA + HCO3- <=> ADP + Orthophosphate + (S)-Methylmalonyl-CoA (R01859, EC 6.4.1.3). Catalysed by propionyl-CoA carboxylase alpha subunit: pccA (BSVBI22_A1185).
Step 2: (S)-Methylmalonyl-CoA <=> (R)-Methylmalonyl-CoA. (R)-Methylmalonyl-CoA <=> (S)-Methylmalonyl-CoA (R02765, EC 5.1.99.1). Catalysed by methylmalonyl-CoA/ethylmalonyl-CoA epimerase: BSVBI22_A0814.
Step 3: (R)-Methylmalonyl-CoA <=> Succinyl-CoA (R00833, EC 5.4.99.2). Catalysed by methylmalonyl-CoA mutase: bhbA (BSVBI22_A1186).

[Further reactions]
  Propanoyl-CoA <=> Propenoyl-CoA. Electron-transferring flavoprotein + Propanoyl-CoA <=> Reduced electron-transferring flavoprotein + Propenoyl-CoA (R04432, EC 1.3.8.1). Catalysed by butyryl-CoA dehydrogenase: BSVBI22_B0443.
  Propenoyl-CoA <=> 3-Hydroxypropionyl-CoA. 3-Hydroxypropionyl-CoA <=> Propenoyl-CoA + H2O (R03045, EC 4.2.1.17). Catalysed by enoyl-CoA hydratase: BSVBI22_A2180, BSVBI22_B0218, BSVBI22_B1078; 3-hydroxyacyl-CoA dehydrogenase / enoyl-CoA hydratase / 3-hydroxybutyryl-CoA epimerase: fadB (BSVBI22_B0785).
  3-Oxopropanoate => Acetyl-CoA. 3-Oxopropanoate + CoA + NAD+ <=> Acetyl-CoA + CO2 + NADH + H+ (R00705, EC 1.2.1.18, 1.2.1.27). Catalysed by malonate-semialdehyde dehydrogenase (acetylating) / methylmalonate-semialdehyde dehydrogenase: mmsA (BSVBI22_A1828).
  3-Oxopropanoate => Acetyl-CoA. 3-Oxopropanoate + CoA + NADP+ <=> Acetyl-CoA + CO2 + NADPH + H+ (R00706, EC 1.2.1.18). Catalysed by malonate-semialdehyde dehydrogenase (acetylating) / methylmalonate-semialdehyde dehydrogenase: mmsA.
  (Z)-But-2-ene-1,2,3-tricarboxylate <=> (2S,3R)-3-Hydroxybutane-1,2,3-tricarboxylate. (2S,3R)-3-Hydroxybutane-1,2,3-tricarboxylate <=> (Z)-But-2-ene-1,2,3-tricarboxylate + H2O (R04425, EC 4.2.1.99). Catalysed by aconitate hydratase A / 2-methylisocitrate dehydratase: acnA (BSVBI22_A0093).
  (2S,3R)-3-Hydroxybutane-1,2,3-tricarboxylate <=> Succinate. (2S,3R)-3-Hydroxybutane-1,2,3-tricarboxylate <=> Pyruvate + Succinate (R00409, EC 4.1.3.30). Catalysed by isocitrate/methylisocitrate lyase: aceA (BSVBI22_A1608).
  Propanoyl-CoA <=> Propionyladenylate. Propionyladenylate + CoA <=> AMP + Propanoyl-CoA (R00926, EC 6.2.1.1, 6.2.1.17). Catalysed by acetyl-CoA synthetase: BSVBI22_A1807, BSVBI22_B0446; propionyl-CoA synthetase: prpE (BSVBI22_A1727).
  Propionyladenylate <=> Propanoate. ATP + Propanoate <=> Diphosphate + Propionyladenylate (R01354, EC 6.2.1.1, 6.2.1.17). Catalysed by acetyl-CoA synthetase: BSVBI22_A1807, BSVBI22_B0446; propionyl-CoA synthetase: prpE.
  Thiamin diphosphate + 2-Oxobutanoate => 2-(alpha-Hydroxypropyl)thiamine diphosphate. 2-Oxobutanoate + Thiamin diphosphate <=> 2-(alpha-Hydroxypropyl)thiamine diphosphate + CO2 (R10996, EC 1.2.4.4). Catalysed by 2-oxoisovalerate dehydrogenase E1 component subunit alpha: BSVBI22_B0518; 2-oxoisovalerate dehydrogenase E1 component subunit beta: BSVBI22_B0519; 2-oxoisovalerate dehydrogenase E1 component: BSVBI22_B0032.
  2-(alpha-Hydroxypropyl)thiamine diphosphate + Enzyme N6-(lipoyl)lysine <=> Enzyme N6-(S-propyldihydrolipoyl)lysine + Thiamin diphosphate (R10997, EC 1.2.4.4). Catalysed by 2-oxoisovalerate dehydrogenase E1 component subunit alpha: BSVBI22_B0518; 2-oxoisovalerate dehydrogenase E1 component subunit beta: BSVBI22_B0519; 2-oxoisovalerate dehydrogenase E1 component: BSVBI22_B0032.
  Enzyme N6-(S-propyldihydrolipoyl)lysine => Enzyme N6-(dihydrolipoyl)lysine + Propanoyl-CoA. Propanoyl-CoA + Enzyme N6-(dihydrolipoyl)lysine <=> CoA + Enzyme N6-(S-propyldihydrolipoyl)lysine (R10998, EC 2.3.1.168). Catalysed by 2-oxoisovalerate dehydrogenase E2 component (dihydrolipoyl transacylase): BSVBI22_B0520.
  Enzyme N6-(dihydrolipoyl)lysine => Enzyme N6-(lipoyl)lysine. Enzyme N6-(dihydrolipoyl)lysine + NAD+ <=> Enzyme N6-(lipoyl)lysine + NADH + H+ (R07618, EC 1.8.1.4). Catalysed by dihydrolipoyl dehydrogenase: lpdA-1 (BSVBI22_A1122), lpdA-2 (BSVBI22_A1914), lpdA-3 (BSVBI22_B0521).
  Propanoate <=> Propanoyl-CoA. Acetyl-CoA + Propanoate <=> Acetate + Propanoyl-CoA (R00928, EC 2.8.3.1). Catalysed by propionate CoA-transferase: BSVBI22_A2043.
  Propanoate <=> Propanoyl phosphate. ATP + Propanoate <=> ADP + Propanoyl phosphate (R01353, EC 2.7.2.1). Catalysed by acetate kinase: BSVBI22_B0382.
  3-Oxopropanoate <=> beta-Alanine. L-Alanine + 3-Oxopropanoate <=> Pyruvate + beta-Alanine (R00907, EC 2.6.1.18). Catalysed by beta-alanine--pyruvate transaminase: BSVBI22_B0917.
  Acetyl-CoA => Malonyl-CoA. ATP + Acetyl-CoA + HCO3- <=> ADP + Orthophosphate + Malonyl-CoA (R00742, EC 6.4.1.2). Catalysed by acetyl-CoA carboxylase, biotin carboxylase subunit: accC (BSVBI22_A0902); acetyl-CoA carboxylase carboxyl transferase subunit alpha: accA (BSVBI22_A2028); acetyl-CoA carboxylase carboxyl transferase subunit beta: accD (BSVBI22_A2103); acetyl-CoA carboxylase biotin carboxyl carrier protein: accB (BSVBI22_A0903).
  (S)-Methylmalonate semialdehyde => Propanoyl-CoA. (S)-Methylmalonate semialdehyde + CoA + NAD+ <=> Propanoyl-CoA + CO2 + NADH + H+ (R00935, EC 1.2.1.27). Catalysed by malonate-semialdehyde dehydrogenase (acetylating) / methylmalonate-semialdehyde dehydrogenase: mmsA.
  Succinate <=> Succinyl-CoA. ATP + Succinate + CoA <=> ADP + Orthophosphate + Succinyl-CoA (R00405, EC 6.2.1.5). Catalysed by succinyl-CoA synthetase alpha subunit: sucD (BSVBI22_A1921); succinyl-CoA synthetase beta subunit: sucC (BSVBI22_A1922).
  Glycerone phosphate => Methylglyoxal. Glycerone phosphate <=> Methylglyoxal + Orthophosphate (R01016, EC 4.2.3.3). Catalysed by methylglyoxal synthase: mgsA (BSVBI22_B1039).
  (S)-Lactate <=> Lactoyl-CoA. Lactoyl-CoA + Propanoate <=> (S)-Lactate + Propanoyl-CoA (R01449, EC 2.8.3.1). Catalysed by propionate CoA-transferase: BSVBI22_A2043.

This pathway is Propanoate metabolism - Brucella suis VBI22.
KEGG pathway bsv00640
Class: Metabolism > Carbohydrate metabolism
